Taurine and hypotaurine metabolism - Cutibacterium acnes 266
KEGG pathway paw00430
Organism: Cutibacterium acnes 266 (Prokaryotes > Bacteria > Actinomycetota > Cutibacterium)
Genes are placed on KEGG's reference pathway by orthology. The organism may not use every step.
Class: Metabolism > Metabolism of other amino acids

## Reactions
  L-Glutamate => 2-Oxoglutarate. L-Glutamate + NAD+ + H2O <=> 2-Oxoglutarate + Ammonia + NADH + H+ (R00243, EC 1.4.1.2). Catalysed by glutamate dehydrogenase: gdhB (PAZ_c13890).
  L-Alanine <=> Pyruvate. L-Alanine + NAD+ + H2O <=> Pyruvate + Ammonia + NADH + H+ (R00396, EC 1.4.1.1). Catalysed by alanine dehydrogenase: ald1 (PAZ_c23610), ald2 (PAZ_c23710).
